One subsystem of Path2Models BMID000000142412, a genome-scale metabolic model of Singulisphaera acidiphila (strain ATCC BAA-1392 / DSM 18658 / VKM B-2454 / MOB10): 29 reactions and 21 genes.
The model assigns no subsystems; reactions are grouped by the KEGG pathway of their KEGG reaction, so a group may be only a fragment of its pathway. Arrows are two-way because the pipeline did not curate directions.

reaction | equation | compartment | EC | gene rule | PMID
L-serine hydro-lyase [adding 1-C-(indol-3-yl)glycerol 3-phosphate; L-tryptophan and glyceraldehyde-3-phosphate-forming] | H2O + D-glyceraldehyde 3-phosphate + L-tryptophan zwitterion ⇌ L-serine + (1S,2R)-1-C-(indol-3-yl)glycerol 3-phosphate(2-) | intracellular | 4.2.1.20 | Sinac_1331 or Sinac_1333 | -
(1S,2R)-1-C-(indol-3-yl)glycerol 3-phosphate D-glyceraldehyde-3-phosphate-lyase | indole + D-glyceraldehyde 3-phosphate ⇌ (1S,2R)-1-C-(indol-3-yl)glycerol 3-phosphate(2-) | intracellular | 4.1.2.8, 4.2.1.20 | Sinac_1331 | -
1-(2-Carboxyphenylamino)-1-deoxy-D-ribulose-5-phosphate carboxy-lyase(cyclizing) | H(+) + 1-(2-carboxylatophenylamino)-1-deoxy-D-ribulose 5-phosphate(3-) ⇌ CO(2) + H2O + (1S,2R)-1-C-(indol-3-yl)glycerol 3-phosphate(2-) | intracellular | 4.1.1.48 | Sinac_3701 | -
prephenate hydro-lyase (decarboxylating; phenylpyruvate-forming) | H(+) + prephenate ⇌ CO(2) + H2O + keto-phenylpyruvate | intracellular | 1.3.1.12, 4.2.1.51, 4.2.1.91 | Sinac_1486 | -
L-arogenate hydro-lyase (decarboxylating; L-phenylalanine-forming) | H(+) + L-arogenate(1-) ⇌ CO(2) + H2O + L-phenylalanine | intracellular | 4.2.1.51, 4.2.1.91 | Sinac_1486 | -
Prephenate:NAD+ oxidoreductase(decarboxylating) | prephenate + NAD(+) ⇌ NADH(2-) + CO(2) + 3-(4-hydroxyphenyl)pyruvate | intracellular | 1.3.1.12, 1.3.1.43, 1.3.1.52 | Sinac_5424 | -
L-tyrosine:2-oxoglutarate aminotransferase | 2-oxoglutarate + L-tyrosine zwitterion ⇌ 3-(4-hydroxyphenyl)pyruvate + L-glutamate | intracellular | 2.6.1.1, 2.6.1.5, 2.6.1.57, 2.6.1.9 | Sinac_1388 or Sinac_1147 | -
Prephenate:NADP+ oxidoreductase(decarboxylating) | CO(2) + 3-(4-hydroxyphenyl)pyruvate + NADPH ⇌ NADP(+) + prephenate | intracellular | 1.3.1.13, 1.3.1.43 | Sinac_5424 | -
Shikimate:NADP+ 3-oxidoreductase | H(+) + NADPH + 3-Dehydroshikimate ⇌ NADP(+) + shikimate | intracellular | 1.1.1.25, 1.1.1.282 | Sinac_2633 or Sinac_6731 | -
ATP:shikimate 3-phosphotransferase | H(+) + 3-phosphoshikimate + ADP ⇌ ATP + shikimate | intracellular | 2.7.1.71 | Sinac_2634 | -
Shikimate:pyrroloquinoline-quinone 3-oxidoreductase | 3-Dehydroshikimate + pyrroloquinoline quinol(3-) ⇌ pyrroloquinoline quinone + shikimate | intracellular | 1.1.5.8, 1.1.99.25 | Sinac_2633 or Sinac_6731 | -
shikimate:NAD+ 3-oxidoreductase | H(+) + NADH(2-) + 3-Dehydroshikimate ⇌ shikimate + NAD(+) | intracellular | 1.1.1.-, 1.1.1.25, 1.1.1.282 | Sinac_2633 or Sinac_6731 | -
L-phenylalanine:NAD+ oxidoreductase (deaminating) | H2O + NAD(+) + L-phenylalanine ⇌ H(+) + NADH(2-) + NH4(+) + keto-phenylpyruvate | intracellular | 1.4.1.20, 1.4.1.9 | Sinac_1147 or Sinac_1388 | -
chorismate pyruvate-lyase (amino-accepting; anthranilate-forming) | H(+) + anthranilate + H2O + pyruvate ⇌ NH4(+) + chorismate(2-) | intracellular | 4.1.3.27 | Sinac_6418 or Sinac_6557 | -
5-O-(1-Carboxyvinyl)-3-phosphoshikimate phosphate-lyase (chorismate-forming) | chorismate(2-) + phosphate ⇌ 5-O-(1-carboxylatovinyl)-3-phosphonatoshikimate | intracellular | 4.2.3.5 | Sinac_5970 | -
Phosphoenolpyruvate:3-phosphoshikimate 5-O-(1-carboxyvinyl)-transferase | 3-phosphoshikimate + phosphoenolpyruvate ⇌ 5-O-(1-carboxylatovinyl)-3-phosphonatoshikimate + phosphate | intracellular | 2.5.1.19 | Sinac_5675 | -
Chorismate pyruvate-lyase (amino-accepting) | H(+) + anthranilate + pyruvate + L-glutamate ⇌ chorismate(2-) + L-glutamine zwitterion | intracellular | 4.1.3.27 | Sinac_6418 or Sinac_6557 | -
Chorismate pyruvatemutase | chorismate(2-) ⇌ prephenate | intracellular | 5.4.99.5 | Sinac_1486 | -
L-Phenylalanine:oxygen oxidoreductase (deaminating) | H2O + dioxygen + L-phenylalanine ⇌ NH4(+) + keto-phenylpyruvate + hydrogen peroxide | intracellular | 1.4.3.2 | Sinac_1147 or Sinac_1388 | -
L-Tyrosine:oxygen oxidoreductase (deaminating) | H(+) + H2O + dioxygen + L-tyrosine zwitterion ⇌ H(+) + NH4(+) + 3-(4-hydroxyphenyl)pyruvate + hydrogen peroxide | intracellular | 1.4.3.2 | Sinac_1147 or Sinac_1388 | -
L-tyrosine:pyruvate aminotransferase | pyruvate + L-tyrosine zwitterion ⇌ 3-(4-hydroxyphenyl)pyruvate + L-alanine zwitterion | intracellular | 2.6.1.58 | Sinac_1147 or Sinac_1388 | -
L-phenylalanine:pyruvate aminotransferase | pyruvate + L-phenylalanine ⇌ keto-phenylpyruvate + L-alanine zwitterion | intracellular | 2.6.1.58 | Sinac_1147 or Sinac_1388 | -
L-Phenylalanine:2-oxoglutarate aminotransferase | 2-oxoglutarate + L-phenylalanine ⇌ keto-phenylpyruvate + L-glutamate | intracellular | 2.6.1.1, 2.6.1.24, 2.6.1.42, 2.6.1.5, 2.6.1.57, 2.6.1.58, 2.6.1.60, 2.6.1.7, 2.6.1.9 | Sinac_1147 or Sinac_1388 | -
L-serine hydro-lyase (adding indole; L-tryptophan-forming) | H2O + L-tryptophan zwitterion ⇌ indole + L-serine | intracellular | 4.2.1.122, 4.2.1.20 | Sinac_1333 or Sinac_1331 | -
Phosphoenolpyruvate:D-erythrose-4-phosphate C-(1-carboxyvinyl)transferase (phosphate hydrolysing, 2-carboxy-2-oxoethyl-forming) | H2O + D-erythrose 4-phosphate(2-) + phosphoenolpyruvate ⇌ 7-phospho-2-dehydro-3-deoxy-D-arabino-heptonate + phosphate | intracellular | 2.5.1.54, 4.1.2.15 | Sinac_0795 or Sinac_1488 | -
2-Dehydro-3-deoxy-D-arabino-heptonate 7-phosphate phosphate-lyase (cyclyzing) | (-)-3-dehydroquinate + phosphate ⇌ 7-phospho-2-dehydro-3-deoxy-D-arabino-heptonate | intracellular | 4.2.3.4, 4.6.1.3 | Sinac_0944 or Sinac_3934 or Sinac_6403 | -
N-(5-Phospho-D-ribosyl)anthranilate:pyrophosphate phosphoribosyl-transferase | anthranilate + 5-phosphoribosyl diphosphate ⇌ diphosphate(3-) + N-(5-phosphonato-beta-D-ribosyl)anthranilate | intracellular | 2.4.2.18 | Sinac_5078 | -
N-(5-Phospho-beta-D-ribosyl)anthranilate ketol-isomerase | N-(5-phosphonato-beta-D-ribosyl)anthranilate ⇌ 1-(2-carboxylatophenylamino)-1-deoxy-D-ribulose 5-phosphate(3-) | intracellular | 5.3.1.24 | Sinac_1567 | -
3-Dehydroquinate hydro-lyase | H2O + 3-Dehydroshikimate ⇌ (-)-3-dehydroquinate | intracellular | 4.2.1.10 | Sinac_2633 | -

Genes: Sinac_1331, Sinac_1333, Sinac_1388, Sinac_1147, Sinac_0795, Sinac_1488, Sinac_5970, Sinac_3701, Sinac_1567, Sinac_5078, Sinac_6418, Sinac_6557, Sinac_1486, Sinac_5424, Sinac_5675, Sinac_2634, Sinac_2633, Sinac_6731, Sinac_0944, Sinac_3934, Sinac_6403

Subsystem: Phenylalanine, tyrosine and tryptophan biosynthesis